One subsystem of Lactobacillus plantarum strain RI-029 (Tjmoutinho/Lactobacillus), a genome-scale metabolic model of Lactiplantibacillus plantarum: 9 reactions and 18 genes.
The model file names no subsystems; reactions are grouped by the subsystem or pathway that their identifiers have in BiGG, VMH, KEGG or MetaCyc, so a group may be only a fragment of its pathway.

- 2 Cytochrome c3+ + D-Lactate ⇌ Pyruvate + 2 H+ + 2 Cytochrome c2+ in the cytosol. (R)-Lactate:ferricytochrome-c 2-oxidoreductase (EC 1.1.2.4), encoded by 1590_._624_._peg_._1826 or 1590_._624_._peg_._2493.
- O2 + Phosphate + Pyruvate + H+ → CO2 + H2O2 + Acetylphosphate in the cytosol. Pyruvate:oxygen 2-oxidoreductase (phosphorylating) (EC 1.2.3.3), encoded by 1590_._624_._peg_._2472 or 1590_._624_._peg_._2475 or 1590_._624_._peg_._4 or 1590_._624_._peg_._6 or 1590_._624_._peg_._633.
- H2O + ATP + Pyruvate → Phosphate + AMP + Phosphoenolpyruvate + 3 H+ in the cytosol. ATP:pyruvate,water phosphotransferase (EC 2.7.9.2), encoded by 1590_._624_._peg_._2817.
- NAD + D-Lactate ⇌ NADH + Pyruvate + H+ in the cytosol. (R)-Lactate:NAD+ oxidoreductase (EC 1.1.1.28), encoded by (1590_._624_._peg_._1826 or 1590_._624_._peg_._2493) or (1590_._624_._peg_._1826 or 1590_._624_._peg_._2493).
- 2 Cytochrome c3+ + L-Lactate ⇌ Pyruvate + 2 H+ + 2 Cytochrome c2+ in the cytosol. (S)-Lactate:ferricytochrome-c 2-oxidoreductase (EC 1.1.2.3), encoded by 1590_._624_._peg_._1250 or 1590_._624_._peg_._1501 or 1590_._624_._peg_._1698 or 1590_._624_._peg_._2678 or 1590_._624_._peg_._307.
- Acetyl-CoA + Formate ⇌ CoA + Pyruvate in the cytosol. Acetyl-CoA:formate C-acetyltransferase (EC 2.3.1.54), encoded by 1590_._624_._peg_._422 or 1590_._624_._peg_._421.
- Oxaloacetate + H+ → CO2 + Pyruvate in the cytosol. oxaloacetate carboxy-lyase (pyruvate-forming) (EC 1.1.1.38, 1.1.1.40, 4.1.1.112), encoded by 1590_._624_._peg_._790.
- NAD + L-Malate → NADH + CO2 + Pyruvate in the cytosol. (S)-malate:NAD+ oxidoreductase (decarboxylating) (EC 1.1.1.38, 1.1.1.39), encoded by 1590_._624_._peg_._1272.
- NADP + L-Malate → NADPH + CO2 + Pyruvate in the cytosol. (S)-Malate:NADP+ oxidoreductase(oxaloacetate-decarboxylating) (EC 1.1.1.40), encoded by 1590_._624_._peg_._1253.

Genes: 1590_._624_._peg_._2472, 1590_._624_._peg_._2475, 1590_._624_._peg_._4, 1590_._624_._peg_._6, 1590_._624_._peg_._633, 1590_._624_._peg_._1826, 1590_._624_._peg_._2493, 1590_._624_._peg_._2817, 1590_._624_._peg_._790, 1590_._624_._peg_._1250, 1590_._624_._peg_._1501, 1590_._624_._peg_._1698, 1590_._624_._peg_._2678, 1590_._624_._peg_._307, 1590_._624_._peg_._1272, 1590_._624_._peg_._1253, 1590_._624_._peg_._422, 1590_._624_._peg_._421

Subsystem: Pyruvate metabolism